Phosphatidylethanolamine Biosynthesis PE(20:1(11Z)/22:4(7Z,10Z,13Z,16Z)) (SMP0082547, PW083565)

Organism: Bos taurus
Category: Metabolite Pathway / Metabolic
Propagated by homology from SMP0015455

Description:
Phosphatidylethanolamines (PE) are a class of phospholipids that incorporate a phosphoric acid headgroup into a diacylglycerol backbone. They are the second most abundant phospholipid in eukaryotic cell membranes, and contrary to phosphatidylcholine, it is concentrated with phosphatidylserine in the cell membrane's inner leaflet. In the visualization, all enzymes that are dark green in colour are membrane-localized. The first pathway synthesizes phosphatidylethanolamine from ethanolamine via the Kennedy pathway. First, the cytosol-localized enzyme choline/ethanolamine kinase catalyzes the conversion of choline into phosphocholine. Second, choline-phosphate cytidylyltransferase, localized to the endoplasmic reticulum membrane, catalyzes the conversion of phosphocholine to CDP-choline. Last, choline/ethanolaminephosphotransferase catalyzes phosphatidylcholine biosynthesis from CDP-choline. It requires either magnesium or manganese ions as cofactors. Phosphatidylethanolamine is also synthesized from phosphatidylserine at the mitochondrial inner membrane by phosphatidylserine decarboxylase. Phosphatidylserine, itself, is synthesized using a base-exchange reaction with phosphatidylcholine. This reaction is catalyzed by phosphatidylserine synthase which is located in the endoplasmic reticulum membrane.

Reactions:
1. PC(20:1(11Z)/22:4(7Z,10Z,13Z,16Z)) + L-Serine => Choline + PS(20:1(11Z)/22:4(7Z,10Z,13Z,16Z)); catalysed by Phosphatidylserine synthase 1 (PTDSS1); EC 2.7.8.-
2. Transport: PS(20:1(11Z)/22:4(7Z,10Z,13Z,16Z)) [Endoplasmic Reticulum Membrane] => PS(20:1(11Z)/22:4(7Z,10Z,13Z,16Z)) [Mitochondrial Inner Membrane]
3. PS(20:1(11Z)/22:4(7Z,10Z,13Z,16Z)) => PE(20:1(11Z)/22:4(7Z,10Z,13Z,16Z)) + Carbon dioxide; catalysed by Phosphatidylserine decarboxylase proenzyme, mitochondrial (PISD)
4. Transport: PE(20:1(11Z)/22:4(7Z,10Z,13Z,16Z)) [Endoplasmic Reticulum Membrane] => PE(20:1(11Z)/22:4(7Z,10Z,13Z,16Z)) [Mitochondrial Inner Membrane]
5. Ethanolamine + Adenosine triphosphate => Adenosine diphosphate + Hydrogen Ion + O-Phosphoethanolamine; catalysed by Choline kinase alpha (CHKA); EC 2.7.1.82
6. Cytidine triphosphate + O-Phosphoethanolamine => CDP-Ethanolamine + Pyrophosphate; catalysed by Ethanolamine-phosphate cytidylyltransferase (PCYT2); EC 2.7.7.14
7. CDP-Ethanolamine + DG(20:1(11Z)/22:4(7Z,10Z,13Z,16Z)/0:0) => Cytidine monophosphate + PE(20:1(11Z)/22:4(7Z,10Z,13Z,16Z)); catalysed by Ethanolaminephosphotransferase 1 (SELENOI)

Linked pathways:
Phosphatidylcholine Biosynthesis via PC(20:1(11Z)/22:4(7Z,10Z,13Z,16Z))

Proteins:
Phosphatidylserine decarboxylase proenzyme, mitochondrial (PISD, Q58DH2); Ethanolamine-phosphate cytidylyltransferase (PCYT2, Q5EA75); Choline kinase alpha (CHKA, F1MI39); Phosphatidylserine synthase 1 (PTDSS1, Q2KHY9); Ethanolaminephosphotransferase 1 (SELENOI, Q17QM4)

Metabolites:
Adenosine diphosphate; Adenosine triphosphate; CDP-Ethanolamine; Carbon dioxide; Choline; Cytidine monophosphate; Cytidine triphosphate; DG(20:1(11Z)/22:4(7Z,10Z,13Z,16Z)/0:0); Ethanolamine; Hydrogen Ion; L-Serine; O-Phosphoethanolamine; PC(20:1(11Z)/22:4(7Z,10Z,13Z,16Z)); PE(20:1(11Z)/22:4(7Z,10Z,13Z,16Z)); PS(20:1(11Z)/22:4(7Z,10Z,13Z,16Z)); Pyrophosphate

References:
PMID 19393038, PMID 16305752, PMID 6859873